# Sesquiterpenoid and triterpenoid biosynthesis - Streptomyces sp. N50
KEGG pathway strk00909
Organism: Streptomyces sp. N50 (Prokaryotes > Bacteria > Actinomycetota > Streptomyces)
Projected from a reference pathway through KEGG orthologs, so not all of it need apply to this organism.
Only part of this genome's gene assignments is listed here.
Class: Metabolism > Metabolism of terpenoids and polyketides

Sesquiterpenoids (C15 terpenoids) are a group of terpenoids consisting of three isoprene units. They are derive from farnesyl diphosphate (FPP) and can be cyclized to produce various skeletal structures. Sesquiterpenoid biosynthesis begins with the loss of diphosphate from FPP under the action of sesquiterpene synthesis enzymes, generating an allylic cation that is highly susceptible to intramolecular attacks. Cyclization of the farnesyl cation may take place onto either of the remaining double bonds with the result that 6-, 10-, or 11-membered rings may be formed. Many sesquiterpenoids have been isolated from plants, fungi, marine organisms, and Streptomyces species. This map shows a few examples of acyclic and cyclic sesquiterpenoids.

## Reactions
Squalene <=> Diploptene (R07322, EC 5.4.99.17). Catalysed by squalene-hopene/tetraprenyl-beta-curcumene cyclase: shc (R2B38_36805).
Squalene => Diplopterol. Squalene + H2O <=> Diplopterol (R07323, EC 4.2.1.129). Catalysed by squalene-hopene/tetraprenyl-beta-curcumene cyclase: shc.
